One subsystem of AGORA2 Citrobacter amalonaticus Y19, a genome-scale metabolic model of Citrobacter amalonaticus Y19, version 2.01: 9 reactions and 14 genes.

1. acyl-CoA dehydrogenase (butanoyl-CoA), EC 1.3.8.1
   crotonoyl-CoA(4-) + H+ + NADH <=> Butanoyl-CoA + NAD+  (cytosol)
   Genes: g.240294.CDS.1928

2. butyrate---acetoacetate CoA-transferase, EC 2.8.3.9
   Acetoacetate + Butanoyl-CoA <=> Acetoacetyl-CoA + Butyrate  (cytosol)
   Genes: g.240294.CDS.1982 or g.240294.CDS.1602

3. Acetyl-CoA:acetoacetyl-CoA transferase, reversible, EC 2.8.3.8
   Acetoacetyl-CoA + Acetate <=> Acetoacetate + Acetyl-CoA  (cytosol)
   Genes: (g.240294.CDS.2900 or g.240294.CDS.1883 or g.240294.CDS.368) and (g.240294.CDS.2331 or g.240294.CDS.272)

4. Acetyl-CoA:butyrate-CoA transferase, reversible, EC 2.8.3.8
   Acetate + Butanoyl-CoA <=> Acetyl-CoA + Butyrate  (cytosol)
   Genes: (g.240294.CDS.272 or g.240294.CDS.2331) and (g.240294.CDS.2900 or g.240294.CDS.1883 or g.240294.CDS.368)

5. acetoacetyl-CoA reductase reversible
   Acetoacetyl-CoA + H+ + NADPH => (S)-3-hydroxybutanoyl-CoA(4-) + NADP+  (cytosol)
   Genes: g.240294.CDS.1447 or g.240294.CDS.1447

6. (S)-3-Hydroxybutanoyl-coa[c] 3-epimerase, EC 5.1.2.3
   (S)-3-hydroxybutanoyl-CoA(4-) <=> (R)-3-hydroxybutanoyl-CoA(4-)  (cytosol)
   Genes: (g.240294.CDS.3846 or g.240294.CDS.4684) or (g.240294.CDS.4684 or g.240294.CDS.3846)

7. Hydroxymethylglutaryl-CoA lyase, EC 4.1.3.4
   Hydroxymethylglutaryl-CoA => Acetoacetate + Acetyl-CoA  (cytosol)
   Genes: g.240294.CDS.776

8. malate decarboxylating oxidoreductase (decarboxylating), EC 1.1.1.83
   D-Malate + NAD+ => CO2 + NADH + Pyruvate  (cytosol)
   Genes: g.240294.CDS.1693 and g.240294.CDS.1693

9. succinate-semialdehyde dehydrogenase (NAD), reversible, EC 1.2.1.16, 1.2.1.24
   H2O + NAD+ + Succinic semialdehyde <=> 2 H+ + NADH + Succinate  (cytosol)
   Genes: g.240294.CDS.4406

Subsystem: Butanoate metabolism